One subsystem of L_lactis_NZ9000 (DriesClose/Validation-PaRMMoSaHN), a genome-scale metabolic model of an organism or community that the file does not name: 4 reactions and 5 genes.

reaction | equation | compartment | EC | gene rule | PMID
(S)-Lactate:ferricytochrome-c 2-oxidoreductase | 2 Cytochrome c3+ + L-Lactate -> 2 H+ + Pyruvate + 2 Cytochrome c2+ | cytosol | 1.1.2.3 | KDHFCO_09910 | -
lactaldehyde:NADP+ oxidoreductase | NADP + Lactaldehyde <-> H+ + NADPH + 2-Oxopropanal | cytosol | 1.1.1.283 | KDHFCO_01455 or KDHFCO_01865 or KDHFCO_06540 or KDHFCO_10675 | -
(S)-Lactaldehyde:NADP+ oxidoreductase | H+ + NADPH + 2-Oxopropanal -> NADP + L-Lactaldehyde | cytosol | 1.1.1.283 | KDHFCO_01455 or KDHFCO_01865 or KDHFCO_06540 or KDHFCO_10675 | -
lactaldehyde:NADP+ oxidoreductase | NADP + D-Lactaldehyde <-> H+ + NADPH + 2-Oxopropanal | cytosol | 1.1.1.283 | KDHFCO_01455 or KDHFCO_01865 or KDHFCO_06540 or KDHFCO_10675 | -

Genes: KDHFCO_09910, KDHFCO_01455, KDHFCO_01865, KDHFCO_06540, KDHFCO_10675

Subsystem: methylglyoxal degradation V